GCA_014931415.1 (dienerlab/2026_strain_course): formaldehyde oxidation I
Organism: an organism or community that the file does not name
9 reactions and 4 genes.

reaction | equation | compartment | EC | gene rule | PMID
D-glucose-6-phosphate aldose-ketose-isomerase | D-glucose-6-phosphate <=> D-fructose-6-phosphate | cytosol | 5.3.1.9 | CP063121_1_1560 | -
beta-D-Glucose 6-phosphate ketol-isomerase | beta-D-Glucose 6-phosphate <=> D-fructose-6-phosphate | cytosol | 5.3.1.9 | CP063121_1_1560 | -
D-glucose-6-phosphate:NADP+ 1-oxidoreductase | NADP + D-glucose-6-phosphate <=> H+ + NADPH + 6-phospho-D-glucono-1-5-lactone | cytosol | 1.1.1.49 | CP063121_1_373 | -
6-Phospho-D-glucono-1,5-lactone lactonohydrolase | H2O + 6-phospho-D-glucono-1-5-lactone => H+ + 6-Phospho-D-gluconate | cytosol | 3.1.1.31 | CP063121_1_374 | -
rxn11040 | NAD + 6-Phospho-D-gluconate => CO2 + NADH + D-Ribulose5-phosphate | cytosol | 1.1.1.44 | CP063121_1_379 | -
beta-D-Glucose-6-phosphate:NADP+ 1-oxoreductase | NADP + beta-D-Glucose 6-phosphate <=> H+ + NADPH + 6-phospho-D-glucono-1-5-lactone | cytosol | 1.1.1.49 | CP063121_1_373 | -
D-glucose-6-phosphate:NADP+ 1-oxidoreductase | NADP + 6-O-phosphonato-alpha-D-glucopyranose <=> H+ + NADPH + 6-phospho-D-glucono-1-5-lactone | cytosol | 1.1.1.49 | CP063121_1_373 | -
alpha-D-Glucose 6-phosphate ketol-isomerase | D-glucose-6-phosphate <=> beta-D-Glucose 6-phosphate | cytosol | 5.3.1.9 | CP063121_1_1560 | -
alpha-D-Glucose 6-phosphate ketol-isomerase | 6-O-phosphonato-alpha-D-glucopyranose <=> 6-O-phosphonato-beta-D-fructofuranose | cytosol | 5.3.1.9 | CP063121_1_1560 | -

Genes: CP063121_1_1560, CP063121_1_373, CP063121_1_374, CP063121_1_379